D-Glutamine and D-glutamate metabolism in Ligilactobacillus salivarius
Subsystem of Lactobacillus salivarius strain JCM 1044 (Tjmoutinho/Lactobacillus), a genome-scale metabolic model of Ligilactobacillus salivarius. It holds 3 reactions and 3 genes.
The model file names no subsystems; reactions are grouped by the subsystem or pathway that their identifiers have in BiGG, VMH, KEGG or MetaCyc, so a group may be only a fragment of its pathway.

- L-Glutamate <-> D-Glutamate in the cytosol. glutamate racemase (EC 5.1.1.3), encoded by 1624__SBML_DOT5SBML_DOT__peg_._184 or 1624__SBML_DOT5SBML_DOT__peg_._208.
- ATP + D-Glutamate + UDP-N-acetylmuramoyl-L-alanine -> ADP + Phosphate + H+ + UDP-N-acetylmuramoyl-L-alanyl-D-glutamate in the cytosol. UDP-N-acetylmuramoyl-L-alanine:D-glutamate ligase(ADP-forming) (EC 6.3.2.9), encoded by 1624__SBML_DOT5SBML_DOT__peg_._395.
- ATP + L-Alanine + UDP-MurNAc -> ADP + Phosphate + H+ + UDP-N-acetylmuramoyl-L-alanine in the cytosol. UDP-N-acetylmuramate:L-alanine ligase (ADP-forming) (EC 6.3.2.8), no gene assigned.